AGORA2 Escherichia coli N1: Naphthalene degradation
Organism: Escherichia coli N1
5 reactions and 3 genes.

reaction | equation | compartment | EC | gene rule | PMID
salicylate,NADH:oxygen oxidoreductase | 4-Hydroxymethylsalicylate + 2 H+ + NADH + O2 -> 4-Hydroxymethylcatechol + CO2 + H2O + NAD+ | cytosol | 1.14.13.1 | WP_000170158.1 | -
salicylate,NADH:oxygen oxidoreductase | 2 H+ + m-Cresotic acid + NADH + O2 -> 4-Methylcatechol + CO2 + H2O + NAD+ | cytosol | 1.14.13.1 | WP_000170158.1 | -
Spore photoproduct lyase (EC 4.1.99.-) | 2-Methylnaphthalene + Fumarate -> Naphthyl-2-methyl-succinic acid | cytosol | 4.1.99.- | WP_001076997.1 | -
Acetyl-CoA:acetoacetyl-CoA transferase, alpha subunit (EC 2.8.3.8) | Naphthyl-2-methyl-succinic acid + Succinyl-CoA <-> Naphthyl-2-methyl-succinyl-CoA + Succinate | cytosol | 2.8.3.- | ECN1_RS14525 and ECN1_RS14525 | -
salicylate,NADH:oxygen oxidoreductase | 3-Methylsalicylate + 2 H+ + NADH + O2 -> 3-Methylcatechol + CO2 + H2O + NAD+ | cytosol | 1.14.13.1 | WP_000170158.1 | -

Genes: WP_000170158.1, WP_001076997.1, ECN1_RS14525